1095770.3 (emmamglass/ProbioticsAndWomensHealth): Selenocompound metabolism
Organism: Peptoniphilus timonensis JC401
5 reactions and 9 genes.
The model file names no subsystems; reactions are grouped by the subsystem or pathway that their identifiers have in BiGG, VMH, KEGG or MetaCyc, so a group may be only a fragment of its pathway.
The model names genes by KEGG entries, such as nmv:NITMOv2_0338. These are probably homologs, not this organism's own genes.

reaction | equation | compartment | EC | gene rule | PMID
rxn23129_c: ATP:selenate adenylyltransferase | Selenate + ATP <=> PPi + Adenylylselenate | cytosol | 2.7.7.4 | nmv:NITMOv2_0338 or rpc:RPC_4017 or cac:CA_C0110 | -
rxn32752_c: Hydrogen selenide:NADP+ oxidoreductase | Selenite + 3 NADPH + 4 H+ <=> Selenide + 3 H2O + 3 NADP | cytosol | 1.8.1.-, 1.8.1.9 | phar:NCTC13077_00278 or phar:NCTC13077_00391 or cux:CUP3940_0576 or tum:CBW65_19860 | -
rxn16213_c: methaneselenol:NADP+ oxidoreductase | Methylselenic acid + 2 NADPH + 3 H+ <=> Methaneselenol + 2 H2O + 2 NADP | cytosol | 1.8.1.9 | phar:NCTC13077_00278 or phar:NCTC13077_00391 or cux:CUP3940_0576 or tum:CBW65_19860 | -
rxn03263_c: Selenomethionine methanethiol-lyase (deaminating) | Selenomethionine + H2O <=> Methaneselenol + NH3 + 2-Oxobutyrate | cytosol | 4.4.1.1, 4.4.1.11 | cck:Ccar_17665 | -
rxn16206_c: 5-methyltetrahydropteroyltri-L-glutamate:L-selenohomocysteine Se-methyltransferase | 5-Methyltetrahydropteroyltri-L-glutamate + Selenohomocysteine <=> Tetrahydropteroyltri-L-glutamate + Selenomethionine | cytosol | 2.1.1.13, 2.1.1.14 | daa:AKL17_2636 | -